# Cardiolipin Biosynthesis CL(10:0/12:0/20:0/28:0) (SMP0003110, PW003908)

Organism: Saccharomyces cerevisiae
Category: Metabolite Pathway / Metabolic

## Summary
The biosynthesis of cardiolipin (CL) begins in the endoplasmic reticulum. Glycerone phosphate interacts with an NADPH resulting in the release of NADP and glycerol 3-phosphate. Glycerol 3-phosphate reacts with glycerol-3-phosphate O-acyltransferase resulting in the release of 1-acyl-sn-glycerol 3-phosphate (lysophosphatidic acid or LysoPA). The resulting compound reacts with an acyl-CoA via lysophosphatidate acyltransferase, resulting in the release of a phosphatidic acid (PA or 1,2-diacyl-sn-glycerol 3-phosphate). Phosphatidic acid is transported to the mitochondrial outer membrane. Once in, it gets transported into the mitochondrial inner membrane. The phosphatidic acid reacts with cytidine triphosphate through a phosphatidate cytidyltransferase resulting in the release of a CDP-diacylglycerol (CDP-DG). The resulting compound reacts with a glycerol 3-phosphate through a CDP-diacylglycerol-glycerol-3-phosphate 3-phosphatidyltransferase resulting in the release of cytidine monophosphate and phosphatidylglycerophosphate (PGP). PGP reacts with phosphatidylglycerophosphatase GEP4 resulting in the release of phosphatidylglycerol (PG). PG reacts with a CDP-DG through a cardiolipin synthase resulting in the release of CL and cytidine monophosphate. Cardiolipin remodelling begins with the removal of an acyl chain to form 1-monolysocardiolipin (1-MLCL) via the lipase Cld1p. This is followed by the enzyme Taz1p transferring an acyl chain from a phospholipid (e.g. phosphatidylcholine) to reform cardiolipin.

## Proteins
Glycerol-3-phosphate O-acyltransferase 2 (GPT2, P36148); Glycerol-3-phosphate O-acyltransferase 1 (SCT1, P32784); acyl-CoA:lyso-phospholipid acyltransferase (ALE1, Q08548); Probable 1-acyl-sn-glycerol-3-phosphate acyltransferase (SLC1, P33333); Lipase 4 (TGL4, P36165); Lysophosphatidic acid:oleoyl-CoA acyltransferase 1 (LOA1, Q06508); Lipase 5 (TGL5, Q12043); CDP-diacylglycerol--glycerol-3-phosphate 3-phosphatidyltransferase (PGS1, P25578); Phosphatidate cytidylyltransferase, mitochondrial (TAM41, P53230); Phosphatidylglycerophosphatase GEP4, mitochondrial (GEP4, P38812); Protein UPS1, mitochondrial (UPS1, Q05776); Mitochondrial distribution and morphology protein 34 (MDM34, P53083); Phosphatidate cytidylyltransferase (CDS1, P38221); Mitochondrial distribution and morphology protein 35 (MDM35, O60200); Maintenance of mitochondrial morphology protein 1 (MMM1, P41800); Mitochondrial distribution and morphology protein 10 (MDM10, P18409); Mitochondrial distribution and morphology protein 12 (MDM12, Q92328); Cardiolipin synthase (CMP-forming) (CRD1, Q07560); lipase Cldp1 (CENPK1137D_3078, N1P9W4); transacylase Taz1p (CENPK1137D_1833, N1NWI7)

## Metabolites
(2E)-Hexadecenoyl-CoA; 1-MLCL(0:0/10:0/12:0/20:0); 1-palmitoylglycerol 3-phosphate; 2-MLCL(10:0/12:0/20:0/0:0); CDP-DG(10:0/12:0); CDP-DG(20:0/28:0); CL(10:0/12:0/20:0/28:0); Coenzyme A; Cytidine monophosphate; Cytidine triphosphate; Glycerol 3-phosphate; Glycerone phosphate; Hydrogen Ion; NADP; NADPH; PA(10:0/12:0); PG(16:0/16:0); PGP(16:0/16:0); Palmityl-CoA; Phosphate; Pyrophosphate; Water

## Reactions and transport
1. Hydrogen Ion + Glycerone phosphate + NADPH => NADP + Glycerol 3-phosphate
2. (2E)-Hexadecenoyl-CoA + Glycerol 3-phosphate => Coenzyme A + 1-palmitoylglycerol 3-phosphate; catalyst: Glycerol-3-phosphate O-acyltransferase (GPT2, SCT1)
3. Palmityl-CoA + 1-palmitoylglycerol 3-phosphate => Coenzyme A + PA(10:0/12:0); catalyst: oleoyl-CoA: lysophosphatidate acyltransferase (LOA1, ALE1, TGL4, SLC1, TGL5)
4. Transport: PA(10:0/12:0) [Endoplasmic Reticulum] => PA(10:0/12:0) [Mitochondrial Outer Membrane]; transporter: ERMES COMPLEX (MMM1, MDM12, MDM10, MDM34)
5. Transport: PA(10:0/12:0) [Mitochondrial Outer Membrane] => PA(10:0/12:0) [Inner Membrane]; transporter: Ups1/Mdm35p heterodimer (UPS1, MDM35)
6. PA(10:0/12:0) + Cytidine triphosphate + Hydrogen Ion => CDP-DG(10:0/12:0) + Pyrophosphate; catalyst: Phosphatidate cytidylyltransferase (CDS1, TAM41); EC 2.7.7.41
7. CDP-DG(10:0/12:0) + Glycerol 3-phosphate => Cytidine monophosphate + PGP(16:0/16:0) + Hydrogen Ion; catalyst: CDP-diacylglycerol--glycerol-3-phosphate 3-phosphatidyltransferase (PGS1); EC 2.7.8.5
8. Water + PGP(16:0/16:0) => PG(16:0/16:0) + Phosphate; catalyst: Phosphatidylglycerophosphatase GEP4, mitochondrial (GEP4); EC 3.1.3.27
9. PG(16:0/16:0) + CDP-DG(20:0/28:0) => Cytidine monophosphate + Hydrogen Ion + CL(10:0/12:0/20:0/28:0); catalyst: Cardiolipin synthase (CMP-forming) (CRD1); EC 2.7.8.41
10. CL(10:0/12:0/20:0/28:0) => CL(10:0/12:0/20:0/28:0) (the change is not specified)
11. CL(10:0/12:0/20:0/28:0) => 1-MLCL(0:0/10:0/12:0/20:0); catalyst: lipase Cldp1 (CENPK1137D_3078)
12. 1-MLCL(0:0/10:0/12:0/20:0) => 2-MLCL(10:0/12:0/20:0/0:0)
13. 2-MLCL(10:0/12:0/20:0/0:0) => 2-MLCL(10:0/12:0/20:0/0:0) (the change is not specified)
14. 2-MLCL(10:0/12:0/20:0/0:0) => CL(10:0/12:0/20:0/28:0); catalyst: transacylase Taz1p (CENPK1137D_1833)

## References
PMID 8196651, PMID 7961476, PMID 15210723, PMID 7476212, PMID 8789261, PMID 9169874, PMID 11544256, PMID 8196765, PMID 24374639, PMID 7608137, PMID 1332308, PMID 8972579, PMID 8203164